One subsystem of 61645.240 (emmamglass/ProbioticsAndWomensHealth), a genome-scale metabolic model of Enterobacter asburiae: 18 reactions and 25 genes.
The model file names no subsystems; reactions are grouped by the subsystem or pathway that their identifiers have in BiGG, VMH, KEGG or MetaCyc, so a group may be only a fragment of its pathway.
The model names genes by KEGG entries, such as trb:HB776_05105. These are probably homologs, not this organism's own genes.

reaction | equation | compartment | EC | gene rule | PMID
3,4-Dihydroxyphenylglycolaldehyde Reductase | 3,4-Dihydroxymandelaldehyde + NADH + H+ <-> 3,4-Dihydroxyphenylethyleneglycol + NAD | cytosol | 1.1.1.1 | trb:HB776_05105 or reh:H16_B1699 or eau:DI57_07310 or gfe:Gferi_05060 or acac:EYQ97_13520 or hya:HY04AAS1_1631 or enx:NI40_012850 or reh:H16_B0517 or enx:NI40_021845 or enx:NI40_010865 | -
3-Hydroxyphenylacetate,NADH:oxygen oxidoreductase (3-hydroxylating) | 3-Hydroxyphenylacetate + NADH + O2 + H+ -> H2O + NAD + Homoprotocatechuate | cytosol | 1.14.13.3, 1.14.14.9 | enx:NI40_002865 or enx:NI40_002860 | -
3,4-Dihydroxyphenylacetate:oxygen 2,3-oxidoreductase (decyclizing) | Homoprotocatechuate + O2 -> 5-Carboxymethyl-2-hydroxymuconic semialdehyde + H+ | cytosol | 1.13.11.15 | eau:DI57_15590 | -
5-carboxymethyl-2-hydroxymuconic-semialdehyde:NAD+ oxidoreductase | 5-Carboxymethyl-2-hydroxymuconic semialdehyde + H2O + NAD <-> NADH + 2 H+ + 5-Carboxymethyl-2-hydroxymuconate | cytosol | 1.1.1.312, 1.2.1.45, 1.2.1.60 | enx:NI40_002900 | -
5-Carboxymethyl-2-Hydroxymuconate Delta2,Delta4-2-Oxo,Delta3-Isomerase | 5-Carboxymethyl-2-hydroxymuconate <-> 5-Carboxy-2-oxohept-3-enedioate | cytosol | 5.3.3.10 | enx:NI40_002890 | -
5-Oxopent-3-ene-1,2,5-tricarboxylate carboxy-lyase | H+ + 5-Carboxy-2-oxohept-3-enedioate -> 2-Hydroxyhepta-2,4-dienedioate + CO2 | cytosol | 4.1.1.68 | enx:NI40_002905 | -
rxn02885 | 2-Oxohept-3-enedioate <-> 2-Hydroxyhepta-2,4-dienedioate | cytosol | 5.3.2.M1, 5.3.3.- | enx:NI40_002905 | -
2,4-dihydroxyhept-2-enedioate hydro-lyase | H2O + 2-Hydroxyhepta-2,4-dienedioate <-> 2,4-Dihydroxyhept-2-enedioate | cytosol | 4.2.1.- | enx:NI40_002885 or bpt:Bpet2634 | -
rxn02883 | H2O + 2-Oxohept-3-enedioate <-> 2,4-Dihydroxyhept-2-enedioate | cytosol | 4.2.1.- | enx:NI40_002885 or bpt:Bpet2634 | -
rxn01203 | Pyruvate + 4-Oxobutanoate <-> 2,4-Dihydroxyhept-2-enedioate | cytosol | 4.1.2.- | eau:DI57_15605 | -
3,4-Dihydroxy-L-Phenylalanine:Oxygen 4,5-Oxidoreductase (Recyclizing) | L-Dopa + O2 -> 4-(L-Alanin-3-yl)-2-hydroxy-cis,cis-muconate 6-semialdehyde + H+ | cytosol | 1.13.11.-, 1.13.11.29 | mtv:RVBD_0781 or eau:DI57_00275 | -
3-Fumarylpyruvate Fumarylhydrolase | 3-Fumarylpyruvate + H2O -> Pyruvate + H+ + Fumarate | cytosol | 3.7.1.-, 3.7.1.20, 3.7.1.5 | gao:A2G06_03065 or pcaf:DSC91_007206 | -
L Tyrosine Carboxy Lyase Tyramine Forming | H+ + L-Tyrosine -> CO2 + Tyramine | cytosol | 4.1.1.25, 4.1.1.28 | mag:amb2852 | -
Tyramine:oxygen oxidoreductase(deaminating)(flavin-containing) | Tyramine + H2O + O2 -> 4-Hydroxyphenylacetaldehyde + NH3 + H2O2 | cytosol | 1.4.3.21, 1.4.3.4, 1.4.3.6 | eau:DI57_08545 | -
3,4-Dihydroxy-L-Phenylalanine Carboxy-Lyase | H+ + L-Dopa -> Dopamine + CO2 | cytosol | 4.1.1.25, 4.1.1.28 | mag:amb2852 | -
4-(2-Aminoethyl)-1,2-benzenediol:oxygen | Dopamine + H2O + O2 -> Protocatechuatealdehyde + NH3 + H2O2 | cytosol | 1.4.3.21, 1.4.3.4, 1.4.3.6 | eau:DI57_08545 | -
4-Hydroxyphenylpyruvate:oxygen oxidoreductase (decarboxylating) | 2 p-hydroxyphenylpyruvate + O2 -> 2 4-Hydroxyphenylacetate + 2 CO2 | cytosol | 1.2.3.13 | - | -
4-hydroxyphenylacetate,NADH:oxygen oxidoreductase (3-hydroxylating) | 4-Hydroxyphenylacetate + NADH + O2 + H+ -> Homoprotocatechuate + H2O + NAD | cytosol | 1.14.13.3, 1.14.14.9 | enx:NI40_002865 or enx:NI40_002860 | -

Genes: trb:HB776_05105, reh:H16_B1699, eau:DI57_07310, gfe:Gferi_05060, acac:EYQ97_13520, hya:HY04AAS1_1631, enx:NI40_012850, reh:H16_B0517, enx:NI40_021845, enx:NI40_010865, enx:NI40_002890, eau:DI57_08545, enx:NI40_002900, eau:DI57_15590, enx:NI40_002865, enx:NI40_002860, mtv:RVBD_0781, eau:DI57_00275, enx:NI40_002905, enx:NI40_002885, bpt:Bpet2634, gao:A2G06_03065, pcaf:DSC91_007206, eau:DI57_15605, mag:amb2852

Subsystem: Tyrosine metabolism